Mus musculus (BaloniLab/iMiceBrain): Transport, extracellular (part 4 of 11)
Organism: Mus musculus
1865 reactions and 261 genes.

reaction | equation | compartment | EC | gene rule | PMID
Resistance-Nodulation-Cell Division (RND) TCDB:2.A.60.1.5 | Bicarbonate [cytoplasm] + S-Glutathionyl-Ethacrynic-Acid [cytoplasm] + Prostaglandin-G2 [extracellular] => Bicarbonate [extracellular] + S-Glutathionyl-Ethacrynic-Acid [extracellular] + Prostaglandin-G2 [cytoplasm] | several | - | Slco2b1 | -
Resistance-Nodulation-Cell Division (RND) TCDB:2.A.60.1.5 | Bicarbonate [cytoplasm] + Prostaglandin H2 [extracellular] + S-Glutathionyl-Ethacrynic-Acid [cytoplasm] => Bicarbonate [extracellular] + Prostaglandin H2 [cytoplasm] + S-Glutathionyl-Ethacrynic-Acid [extracellular] | several | - | Slco2b1 | -
Organic anion transporter 5 Utilized transport | Prostaglandin H2 [extracellular] <=> Prostaglandin H2 [cytoplasm] | several | - | Slc22a27 or Slc22a19 or Slc22a26 or Slc22a29 or Slc22a30 or Slc22a28 | -
Resistance-Nodulation-Cell Division (RND) TCDB:2.A.60.1.5 | Bicarbonate [cytoplasm] + Prostaglandin I2 [extracellular] + S-Glutathionyl-Ethacrynic-Acid [cytoplasm] => Bicarbonate [extracellular] + Prostaglandin I2 [cytoplasm] + S-Glutathionyl-Ethacrynic-Acid [extracellular] | several | - | Slco2b1 | -
Organic anion transporter 5 Utilized transport | Prostaglandin I2 [extracellular] <=> Prostaglandin I2 [cytoplasm] | several | - | Slc22a27 or Slc22a19 or Slc22a26 or Slc22a29 or Slc22a30 or Slc22a28 | -
Dopamine uniport | Dopamine [extracellular] <=> Dopamine [cytoplasm] | several | - | Slc22a3 or Slc22a2 or Slc22a5 | -
Secretion of Dopamine via Secretory Vesicle (ATP Driven) | H2O [cytoplasm] + ATP [cytoplasm] + Dopamine [cytoplasm] => ADP [cytoplasm] + H+ [cytoplasm] + Orthophosphate [cytoplasm] + Dopamine [extracellular] | several | - | Slc18a1 or Slc18a2 | -
Dopa Transport by Ent4 | H+ [extracellular] + Dopamine [extracellular] <=> H+ [cytoplasm] + Dopamine [cytoplasm] | several | - | Slc29a4 | -
Arachidonate (N-C18:1) Transport by FATP | ATP [cytoplasm] + CoA [cytoplasm] + Arachidonate [extracellular] => AMP [cytoplasm] + Diphosphate [cytoplasm] + Arachidonoyl Coenzyme A [cytoplasm] | several | - | Slc27a1 or Slc27a4 | -
T3 transport via facilitated diffusion | 3,3,5-Triiodo-L-Thyronine [extracellular] <=> 3,3,5-Triiodo-L-Thyronine [cytoplasm] | several | - | Slc16a2 | -
T4 transport via facilitated diffusion | L-Thyroxine [extracellular] <=> L-Thyroxine [cytoplasm] | several | - | Slc16a2 | -
Prostaglandine E2 transport (ATP-dependent) | H2O [cytoplasm] + ATP [cytoplasm] + Prostaglandin E2 [cytoplasm] => ADP [cytoplasm] + H+ [cytoplasm] + Orthophosphate [cytoplasm] + Prostaglandin E2 [extracellular] | several | - | Abcc4 | -
Estrone-Sulphate Transport by ABCa8 | H2O [cytoplasm] + ATP [cytoplasm] + Estrone 3-Sulfate [extracellular] => ADP [cytoplasm] + H+ [cytoplasm] + Orthophosphate [cytoplasm] + Estrone 3-Sulfate [cytoplasm] | several | - | Abca8b | -
Resistance-Nodulation-Cell Division (RND) TCDB:2.A.60.1.5 | Bicarbonate [cytoplasm] + Prostaglandin D2 [extracellular] + 1-(S-Glutathionyl)-2,4-Dinitrobenzene [cytoplasm] => Bicarbonate [extracellular] + Prostaglandin D2 [cytoplasm] + 1-(S-Glutathionyl)-2,4-Dinitrobenzene [extracellular] | several | - | Slco2b1 | -
Resistance-Nodulation-Cell Division (RND) TCDB:2.A.60.1.5 | Bicarbonate [cytoplasm] + 1-(S-Glutathionyl)-2,4-Dinitrobenzene [cytoplasm] + Prostaglandin-D3 [extracellular] => Bicarbonate [extracellular] + 1-(S-Glutathionyl)-2,4-Dinitrobenzene [extracellular] + Prostaglandin-D3 [cytoplasm] | several | - | Slco2b1 | -
Resistance-Nodulation-Cell Division (RND) TCDB:2.A.60.1.5 | Bicarbonate [cytoplasm] + 1-(S-Glutathionyl)-2,4-Dinitrobenzene [cytoplasm] + Prostaglandin-E3 [extracellular] => Bicarbonate [extracellular] + 1-(S-Glutathionyl)-2,4-Dinitrobenzene [extracellular] + Prostaglandin-E3 [cytoplasm] | several | - | Slco2b1 | -
Resistance-Nodulation-Cell Division (RND) TCDB:2.A.60.1.5 | Bicarbonate [cytoplasm] + 1-(S-Glutathionyl)-2,4-Dinitrobenzene [cytoplasm] + Prostaglandin-F1Alpha [extracellular] => Bicarbonate [extracellular] + 1-(S-Glutathionyl)-2,4-Dinitrobenzene [extracellular] + Prostaglandin-F1Alpha [cytoplasm] | several | - | Slco2b1 | -
Resistance-Nodulation-Cell Division (RND) TCDB:2.A.60.1.5 | Bicarbonate [cytoplasm] + Prostaglandin F2Alpha [extracellular] + 1-(S-Glutathionyl)-2,4-Dinitrobenzene [cytoplasm] => Bicarbonate [extracellular] + Prostaglandin F2Alpha [cytoplasm] + 1-(S-Glutathionyl)-2,4-Dinitrobenzene [extracellular] | several | - | Slco2b1 | -
Resistance-Nodulation-Cell Division (RND) TCDB:2.A.60.1.5 | Bicarbonate [cytoplasm] + 1-(S-Glutathionyl)-2,4-Dinitrobenzene [cytoplasm] + Prostaglandin-F2Beta [extracellular] => Bicarbonate [extracellular] + 1-(S-Glutathionyl)-2,4-Dinitrobenzene [extracellular] + Prostaglandin-F2Beta [cytoplasm] | several | - | Slco2b1 | -
Resistance-Nodulation-Cell Division (RND) TCDB:2.A.60.1.5 | Bicarbonate [cytoplasm] + 1-(S-Glutathionyl)-2,4-Dinitrobenzene [cytoplasm] + Prostaglandin-G2 [extracellular] => Bicarbonate [extracellular] + 1-(S-Glutathionyl)-2,4-Dinitrobenzene [extracellular] + Prostaglandin-G2 [cytoplasm] | several | - | Slco2b1 | -
Resistance-Nodulation-Cell Division (RND) TCDB:2.A.60.1.5 | Bicarbonate [cytoplasm] + Prostaglandin H2 [extracellular] + 1-(S-Glutathionyl)-2,4-Dinitrobenzene [cytoplasm] => Bicarbonate [extracellular] + Prostaglandin H2 [cytoplasm] + 1-(S-Glutathionyl)-2,4-Dinitrobenzene [extracellular] | several | - | Slco2b1 | -
Resistance-Nodulation-Cell Division (RND) TCDB:2.A.60.1.5 | Bicarbonate [cytoplasm] + Prostaglandin I2 [extracellular] + 1-(S-Glutathionyl)-2,4-Dinitrobenzene [cytoplasm] => Bicarbonate [extracellular] + Prostaglandin I2 [cytoplasm] + 1-(S-Glutathionyl)-2,4-Dinitrobenzene [extracellular] | several | - | Slco2b1 | -
Resistance-Nodulation-Cell Division (RND) TCDB:2.A.60.1.5 | Bicarbonate [cytoplasm] + Prostaglandin D2 [extracellular] + Glutathionyl-Leuc4 [cytoplasm] => Bicarbonate [extracellular] + Prostaglandin D2 [cytoplasm] + Glutathionyl-Leuc4 [extracellular] | several | - | Slco2b1 | -
Resistance-Nodulation-Cell Division (RND) TCDB:2.A.60.1.5 | Bicarbonate [cytoplasm] + Glutathionyl-Leuc4 [cytoplasm] + Prostaglandin-D3 [extracellular] => Bicarbonate [extracellular] + Glutathionyl-Leuc4 [extracellular] + Prostaglandin-D3 [cytoplasm] | several | - | Slco2b1 | -
Resistance-Nodulation-Cell Division (RND) TCDB:2.A.60.1.5 | Bicarbonate [cytoplasm] + Glutathionyl-Leuc4 [cytoplasm] + Prostaglandin-E3 [extracellular] => Bicarbonate [extracellular] + Glutathionyl-Leuc4 [extracellular] + Prostaglandin-E3 [cytoplasm] | several | - | Slco2b1 | -
Resistance-Nodulation-Cell Division (RND) TCDB:2.A.60.1.5 | Bicarbonate [cytoplasm] + Glutathionyl-Leuc4 [cytoplasm] + Prostaglandin-F1Alpha [extracellular] => Bicarbonate [extracellular] + Glutathionyl-Leuc4 [extracellular] + Prostaglandin-F1Alpha [cytoplasm] | several | - | Slco2b1 | -
Resistance-Nodulation-Cell Division (RND) TCDB:2.A.60.1.5 | Bicarbonate [cytoplasm] + Prostaglandin F2Alpha [extracellular] + Glutathionyl-Leuc4 [cytoplasm] => Bicarbonate [extracellular] + Prostaglandin F2Alpha [cytoplasm] + Glutathionyl-Leuc4 [extracellular] | several | - | Slco2b1 | -
Resistance-Nodulation-Cell Division (RND) TCDB:2.A.60.1.5 | Bicarbonate [cytoplasm] + Glutathionyl-Leuc4 [cytoplasm] + Prostaglandin-F2Beta [extracellular] => Bicarbonate [extracellular] + Glutathionyl-Leuc4 [extracellular] + Prostaglandin-F2Beta [cytoplasm] | several | - | Slco2b1 | -
Resistance-Nodulation-Cell Division (RND) TCDB:2.A.60.1.5 | Bicarbonate [cytoplasm] + Glutathionyl-Leuc4 [cytoplasm] + Prostaglandin-G2 [extracellular] => Bicarbonate [extracellular] + Glutathionyl-Leuc4 [extracellular] + Prostaglandin-G2 [cytoplasm] | several | - | Slco2b1 | -
Resistance-Nodulation-Cell Division (RND) TCDB:2.A.60.1.5 | Bicarbonate [cytoplasm] + Prostaglandin H2 [extracellular] + Glutathionyl-Leuc4 [cytoplasm] => Bicarbonate [extracellular] + Prostaglandin H2 [cytoplasm] + Glutathionyl-Leuc4 [extracellular] | several | - | Slco2b1 | -
Resistance-Nodulation-Cell Division (RND) TCDB:2.A.60.1.5 | Bicarbonate [cytoplasm] + Prostaglandin I2 [extracellular] + Glutathionyl-Leuc4 [cytoplasm] => Bicarbonate [extracellular] + Prostaglandin I2 [cytoplasm] + Glutathionyl-Leuc4 [extracellular] | several | - | Slco2b1 | -
HMR 9593 | 2 Sodium [extracellular] + Chloride [extracellular] + L-Histidine [extracellular] => 2 Sodium [cytoplasm] + Chloride [cytoplasm] + L-Histidine [cytoplasm] | several | - | Slc6a14 or Slc6a9 | -
Histidine transport (Na, H coupled) | H+ [cytoplasm] + 2 Sodium [extracellular] + L-Histidine [extracellular] <=> H+ [extracellular] + 2 Sodium [cytoplasm] + L-Histidine [cytoplasm] | several | - | Slc38a3 | -
Y+LAT2 Utilized transport | L-Lysine [extracellular] + L-Histidine [cytoplasm] <=> L-Lysine [cytoplasm] + L-Histidine [extracellular] | several | - | Slc7a6 | -
L-histidine transport in via sodium symport | Sodium [extracellular] + L-Histidine [extracellular] => Sodium [cytoplasm] + L-Histidine [cytoplasm] | several | - | Slc6a14 or Slc38a2 | -
Y+LAT2 Utilized transport | L-Arginine [extracellular] + L-Histidine [cytoplasm] <=> L-Arginine [cytoplasm] + L-Histidine [extracellular] | several | - | Slc7a6 | -
Y+LAT2 Utilized transport | L-Arginine [extracellular] + L-Citrulline [cytoplasm] <=> L-Arginine [cytoplasm] + L-Citrulline [extracellular] | several | - | Slc7a6 | -
Y+LAT2 Utilized transport | Sodium [extracellular] + Glycine [extracellular] + L-Arginine [cytoplasm] => Sodium [cytoplasm] + Glycine [cytoplasm] + L-Arginine [extracellular] | several | - | Slc7a6 | -
Arginine/Lysine exchanger (Arg in) | L-Lysine [cytoplasm] + L-Arginine [extracellular] => L-Arginine [cytoplasm] + L-Lysine [extracellular] | several | - | Slc7a6 and Slc3a2 | -
Y+LAT2 Utilized transport | Sodium [extracellular] + L-Alanine [extracellular] + L-Arginine [cytoplasm] => Sodium [cytoplasm] + L-Alanine [cytoplasm] + L-Arginine [extracellular] | several | - | Slc7a6 | -
ARGtiDF | L-Arginine [extracellular] <=> L-Arginine [cytoplasm] | several | - | Slc7a1 or Slc7a2 or Slc7a3 | -
Y+LAT2 Utilized transport | Sodium [extracellular] + L-Glutamine [extracellular] + L-Arginine [cytoplasm] => Sodium [cytoplasm] + L-Glutamine [cytoplasm] + L-Arginine [extracellular] | several | - | Slc7a6 | -
Arginine/ornithine antiporter | Ornithine [cytoplasm] + L-Arginine [extracellular] <=> L-Arginine [cytoplasm] + Ornithine [extracellular] | several | - | Slc7a6 | -
Y+LAT2 Utilized transport | Sodium [extracellular] + L-Serine [extracellular] + L-Arginine [cytoplasm] => Sodium [cytoplasm] + L-Serine [cytoplasm] + L-Arginine [extracellular] | several | - | Slc7a6 | -
Putrescine Export via Putrescine/Arginine Exchanger | L-Arginine [extracellular] + Putrescine [cytoplasm] => L-Arginine [cytoplasm] + Putrescine [extracellular] | several | - | Slc3a2 and Slc7a7 | -
Y+LAT2 Utilized transport | Sodium [extracellular] + L-Arginine [cytoplasm] + L-Methionine [extracellular] => Sodium [cytoplasm] + L-Arginine [extracellular] + L-Methionine [cytoplasm] | several | - | Slc7a6 | -
Transport by Y+Lat-2 into Extracellular Space | L-Arginine [extracellular] + N(1)-Acetylspermidine [cytoplasm] => L-Arginine [cytoplasm] + N(1)-Acetylspermidine [extracellular] | several | - | Slc7a6 and Slc3a2 | -
Y+LAT2 Utilized transport | Sodium [extracellular] + L-Arginine [cytoplasm] + L-Tryptophan [extracellular] => Sodium [cytoplasm] + L-Arginine [extracellular] + L-Tryptophan [cytoplasm] | several | - | Slc7a6 | -
Amino Acid-Polyamine-Organocation (APC) TCDB:2.A.3.8.1 | Glycine [extracellular] + L-Tryptophan [cytoplasm] <=> Glycine [cytoplasm] + L-Tryptophan [extracellular] | several | - | Slc7a5 | -
Secretion of Glycine  via Secretory Vesicle (ATP Driven) | H2O [cytoplasm] + ATP [cytoplasm] + Glycine [cytoplasm] => ADP [cytoplasm] + H+ [cytoplasm] + Orthophosphate [cytoplasm] + Glycine [extracellular] | several | - | Slc32a1 | -
Glycine transport via sodium symport | Sodium [extracellular] + Glycine [extracellular] => Sodium [cytoplasm] + Glycine [cytoplasm] | several | - | Slc38a1 or Slc6a14 or Slc38a2 or Slc38a4 or (Slc6a19 and Cltrn) or (Slc6a19 and Ace2) | -
D-Serine/Glycine reversible exchange | Glycine [cytoplasm] + D-Serine [extracellular] <=> Glycine [extracellular] + D-Serine [cytoplasm] | several | - | Slc7a10 and Slc3a2 | -
L-Serine/Glycine reversible exchange | Glycine [cytoplasm] + L-Serine [extracellular] <=> Glycine [extracellular] + L-Serine [cytoplasm] | several | - | Slc7a10 and Slc3a2 | -
L-threonine/glycine reversible exchange | Glycine [cytoplasm] + L-Threonine [extracellular] <=> Glycine [extracellular] + L-Threonine [cytoplasm] | several | - | Slc7a10 and Slc3a2 | -
Amino Acid-Polyamine-Organocation (APC) TCDB:2.A.3.8.1 | L-Glutamine [cytoplasm] + Glycine [extracellular] <=> L-Glutamine [extracellular] + Glycine [cytoplasm] | several | - | Slc7a5 | -
L-cysteine/L-glutamine reversible exchanger | L-Cysteine [extracellular] + L-Glutamine [cytoplasm] <=> L-Cysteine [cytoplasm] + L-Glutamine [extracellular] | several | - | (Slc3a2 and Slc7a10) or (Slc7a5 and Slc3a2) | -
L-cysteine transport via diffusion (extracellular to cytosol) | L-Cysteine [extracellular] <=> L-Cysteine [cytoplasm] | several | - | Slc43a2 | -
L-cysteine/L-glutamine Na-dependent exchange (Gln-L in) | Sodium [extracellular] + L-Cysteine [cytoplasm] + L-Glutamine [extracellular] => Sodium [cytoplasm] + L-Cysteine [extracellular] + L-Glutamine [cytoplasm] | several | - | Slc1a5 | -
L-cysteine/L-glutamine Na-dependent exchange (Cys-L in) | Sodium [extracellular] + L-Cysteine [extracellular] + L-Glutamine [cytoplasm] => Sodium [cytoplasm] + L-Cysteine [cytoplasm] + L-Glutamine [extracellular] | several | - | Slc1a5 | -
L-serine/L-cysteine Na-dependent exchange (Ser-L in) | Sodium [extracellular] + L-Cysteine [cytoplasm] + L-Serine [extracellular] => Sodium [cytoplasm] + L-Cysteine [extracellular] + L-Serine [cytoplasm] | several | - | Slc1a4 or Slc1a5 | -
L-serine/L-cysteine Na-dependent exchange (Cys-L in) | Sodium [extracellular] + L-Cysteine [extracellular] + L-Serine [cytoplasm] => Sodium [cytoplasm] + L-Cysteine [cytoplasm] + L-Serine [extracellular] | several | - | Slc1a4 or Slc1a5 | -
L-cysteine/L-threonine Na-dependent exchange (Thr-L in) | Sodium [extracellular] + L-Cysteine [cytoplasm] + L-Threonine [extracellular] => Sodium [cytoplasm] + L-Cysteine [extracellular] + L-Threonine [cytoplasm] | several | - | Slc1a4 or Slc1a5 | -
L-cysteine reversible transport via sodium symport | Sodium [extracellular] + L-Cysteine [extracellular] => Sodium [cytoplasm] + L-Cysteine [cytoplasm] | several | - | Slc6a14 or Slc38a2 or (Slc6a19 and Cltrn) or (Slc6a19 and Ace2) | -
Amino Acid-Polyamine-Organocation (APC) TCDB:2.A.3.8.1 | L-Cysteine [cytoplasm] + L-Serine [extracellular] <=> L-Cysteine [extracellular] + L-Serine [cytoplasm] | several | - | Slc7a5 | -
L-cysteine/L-threonine Na-dependent exchange (Cys-L in) | Sodium [extracellular] + L-Cysteine [extracellular] + L-Threonine [cytoplasm] => Sodium [cytoplasm] + L-Cysteine [cytoplasm] + L-Threonine [extracellular] | several | - | Slc1a4 or Slc1a5 | -
Amino Acid-Polyamine-Organocation (APC) TCDB:2.A.3.8.1 | L-Cysteine [cytoplasm] + L-Methionine [extracellular] <=> L-Cysteine [extracellular] + L-Methionine [cytoplasm] | several | - | Slc7a5 | -
Amino Acid-Polyamine-Organocation (APC) TCDB:2.A.3.8.1 | L-Cysteine [cytoplasm] + L-Tryptophan [extracellular] <=> L-Cysteine [extracellular] + L-Tryptophan [cytoplasm] | several | - | Slc7a5 | -
Transport of L-Cysteine into the cell and efflux of L-Phenylalanine out of the cell by LAT2 on the basolateral surfaces of kidney and intestine and Amino Acid-Polyamine-Organocation (APC) TCDB:2.A.3.8.1 | L-Cysteine [extracellular] + L-Phenylalanine [cytoplasm] <=> L-Cysteine [cytoplasm] + L-Phenylalanine [extracellular] | several | - | Slc7a8 | -
Amino Acid-Polyamine-Organocation (APC) TCDB:2.A.3.8.1 | L-Cysteine [cytoplasm] + L-Tyrosine [extracellular] <=> L-Cysteine [extracellular] + L-Tyrosine [cytoplasm] | several | - | Slc7a5 | -
Amino Acid-Polyamine-Organocation (APC) TCDB:2.A.3.8.1 | L-Cysteine [extracellular] + L-Leucine [cytoplasm] <=> L-Cysteine [cytoplasm] + L-Leucine [extracellular] | several | - | Slc7a5 | -
Amino Acid-Polyamine-Organocation (APC) TCDB:2.A.3.8.1 | L-Cysteine [extracellular] + L-Proline [cytoplasm] <=> L-Cysteine [cytoplasm] + L-Proline [extracellular] | several | - | Slc7a5 | -
Amino Acid-Polyamine-Organocation (APC) TCDB:2.A.3.8.1 | L-Cysteine [extracellular] + L-Valine [cytoplasm] <=> L-Cysteine [cytoplasm] + L-Valine [extracellular] | several | - | Slc7a5 | -
Amino Acid-Polyamine-Organocation (APC) TCDB:2.A.3.8.1 | L-Cysteine [extracellular] + L-Threonine [cytoplasm] <=> L-Cysteine [cytoplasm] + L-Threonine [extracellular] | several | - | Slc7a5 | -
Amino Acid-Polyamine-Organocation (APC) TCDB:2.A.3.8.1 | L-Cysteine [extracellular] + L-Homoserine [cytoplasm] <=> L-Cysteine [cytoplasm] + L-Homoserine [extracellular] | several | - | Slc7a5 | -
Amino Acid-Polyamine-Organocation (APC) TCDB:2.A.3.8.1 | L-Cysteine [extracellular] + L-Isoleucine [cytoplasm] <=> L-Cysteine [cytoplasm] + L-Isoleucine [extracellular] | several | - | Slc7a5 | -
Y+LAT2 Utilized transport | Sodium [extracellular] + L-Cysteine [cytoplasm] + Glycine [extracellular] => Sodium [cytoplasm] + L-Cysteine [extracellular] + Glycine [cytoplasm] | several | - | Slc7a6 | -
Y+LAT2 Utilized transport | Sodium [extracellular] + L-Cysteine [extracellular] + Glycine [cytoplasm] => Sodium [cytoplasm] + L-Cysteine [cytoplasm] + Glycine [extracellular] | several | - | Slc7a6 | -
Y+LAT2 Utilized transport | Sodium [extracellular] + L-Cysteine [cytoplasm] + L-Methionine [extracellular] => Sodium [cytoplasm] + L-Cysteine [extracellular] + L-Methionine [cytoplasm] | several | - | Slc7a6 | -
Y+LAT2 Utilized transport | Sodium [extracellular] + L-Cysteine [extracellular] + L-Methionine [cytoplasm] => Sodium [cytoplasm] + L-Cysteine [cytoplasm] + L-Methionine [extracellular] | several | - | Slc7a6 | -
Y+LAT2 Utilized transport | Sodium [extracellular] + L-Cysteine [cytoplasm] + L-Tryptophan [extracellular] => Sodium [cytoplasm] + L-Cysteine [extracellular] + L-Tryptophan [cytoplasm] | several | - | Slc7a6 | -
Y+LAT2 Utilized transport | Sodium [extracellular] + L-Cysteine [extracellular] + L-Tryptophan [cytoplasm] => Sodium [cytoplasm] + L-Cysteine [cytoplasm] + L-Tryptophan [extracellular] | several | - | Slc7a6 | -
Y+LAT2 Utilized transport | Sodium [extracellular] + L-Cysteine [cytoplasm] + L-Phenylalanine [extracellular] => Sodium [cytoplasm] + L-Cysteine [extracellular] + L-Phenylalanine [cytoplasm] | several | - | Slc7a6 | -
Y+LAT2 Utilized transport | Sodium [extracellular] + L-Cysteine [extracellular] + L-Phenylalanine [cytoplasm] => Sodium [cytoplasm] + L-Cysteine [cytoplasm] + L-Phenylalanine [extracellular] | several | - | Slc7a6 | -
Y+LAT2 Utilized transport | Sodium [extracellular] + L-Cysteine [cytoplasm] + L-Tyrosine [extracellular] => Sodium [cytoplasm] + L-Cysteine [extracellular] + L-Tyrosine [cytoplasm] | several | - | Slc7a6 | -
Y+LAT2 Utilized transport | Sodium [extracellular] + L-Cysteine [extracellular] + L-Tyrosine [cytoplasm] => Sodium [cytoplasm] + L-Cysteine [cytoplasm] + L-Tyrosine [extracellular] | several | - | Slc7a6 | -
Y+LAT2 Utilized transport | Sodium [extracellular] + L-Cysteine [cytoplasm] + L-Leucine [extracellular] => Sodium [cytoplasm] + L-Cysteine [extracellular] + L-Leucine [cytoplasm] | several | - | Slc7a6 | -
Y+LAT2 Utilized transport | Sodium [extracellular] + L-Cysteine [extracellular] + L-Leucine [cytoplasm] => Sodium [cytoplasm] + L-Cysteine [cytoplasm] + L-Leucine [extracellular] | several | - | Slc7a6 | -
Y+LAT2 Utilized transport | Sodium [extracellular] + L-Cysteine [cytoplasm] + L-Proline [extracellular] => Sodium [cytoplasm] + L-Cysteine [extracellular] + L-Proline [cytoplasm] | several | - | Slc7a6 | -
Y+LAT2 Utilized transport | Sodium [extracellular] + L-Cysteine [extracellular] + L-Proline [cytoplasm] => Sodium [cytoplasm] + L-Cysteine [cytoplasm] + L-Proline [extracellular] | several | - | Slc7a6 | -
Y+LAT2 Utilized transport | Sodium [extracellular] + L-Cysteine [cytoplasm] + L-Valine [extracellular] => Sodium [cytoplasm] + L-Cysteine [extracellular] + L-Valine [cytoplasm] | several | - | Slc7a6 | -
Y+LAT2 Utilized transport | Sodium [extracellular] + L-Cysteine [extracellular] + L-Valine [cytoplasm] => Sodium [cytoplasm] + L-Cysteine [cytoplasm] + L-Valine [extracellular] | several | - | Slc7a6 | -
Y+LAT2 Utilized transport | Sodium [extracellular] + L-Cysteine [cytoplasm] + L-Homoserine [extracellular] => Sodium [cytoplasm] + L-Cysteine [extracellular] + L-Homoserine [cytoplasm] | several | - | Slc7a6 | -
Y+LAT2 Utilized transport | Sodium [extracellular] + L-Cysteine [extracellular] + L-Homoserine [cytoplasm] => Sodium [cytoplasm] + L-Cysteine [cytoplasm] + L-Homoserine [extracellular] | several | - | Slc7a6 | -
Y+LAT2 Utilized transport | Sodium [extracellular] + L-Cysteine [cytoplasm] + L-Isoleucine [extracellular] => Sodium [cytoplasm] + L-Cysteine [extracellular] + L-Isoleucine [cytoplasm] | several | - | Slc7a6 | -
Y+LAT2 Utilized transport | Sodium [extracellular] + L-Cysteine [extracellular] + L-Isoleucine [cytoplasm] => Sodium [cytoplasm] + L-Cysteine [cytoplasm] + L-Isoleucine [extracellular] | several | - | Slc7a6 | -
Transport of L-Cysteine into the cell coupled with co-transport with Sodium and counter transport with proton by SNAT5 transporter. | H+ [cytoplasm] + Sodium [extracellular] + L-Cysteine [extracellular] <=> H+ [extracellular] + Sodium [cytoplasm] + L-Cysteine [cytoplasm] | several | - | Slc38a5 | -
Amino Acid-Polyamine-Organocation (APC) TCDB:2.A.3.8.1 | L-Glutamine [extracellular] + L-Isoleucine [cytoplasm] <=> L-Glutamine [cytoplasm] + L-Isoleucine [extracellular] | several | - | Slc7a5 | -
Glutamine transport (Na, H coupled) | H+ [cytoplasm] + 2 Sodium [extracellular] + L-Glutamine [extracellular] <=> H+ [extracellular] + 2 Sodium [cytoplasm] + L-Glutamine [cytoplasm] | several | - | Slc38a5 or Slc38a3 | -
D-Serine/Glutamine reversible exchange | L-Glutamine [cytoplasm] + D-Serine [extracellular] <=> L-Glutamine [extracellular] + D-Serine [cytoplasm] | several | - | Slc7a10 and Slc3a2 | -
L-serine/L-glutamine Na-dependent exchange (Gln-L in) | Sodium [extracellular] + L-Glutamine [extracellular] + L-Serine [cytoplasm] => Sodium [cytoplasm] + L-Glutamine [cytoplasm] + L-Serine [extracellular] | several | - | Slc1a5 | -
L-Serine/Glutamine reversible exchange | L-Glutamine [cytoplasm] + L-Serine [extracellular] <=> L-Glutamine [extracellular] + L-Serine [cytoplasm] | several | - | Slc7a10 and Slc3a2 | -
L-threonine/L-glutamine Na-dependent exchange (Gln-L in) | Sodium [extracellular] + L-Glutamine [extracellular] + L-Threonine [cytoplasm] => Sodium [cytoplasm] + L-Glutamine [cytoplasm] + L-Threonine [extracellular] | several | - | Slc1a5 | -
L-serine/L-glutamine Na-dependent exchange (Ser-L in) | Sodium [extracellular] + L-Glutamine [cytoplasm] + L-Serine [extracellular] => Sodium [cytoplasm] + L-Glutamine [extracellular] + L-Serine [cytoplasm] | several | - | Slc1a5 | -
L-threonine/glycine reversible exchange | L-Glutamine [cytoplasm] + L-Threonine [extracellular] <=> L-Glutamine [extracellular] + L-Threonine [cytoplasm] | several | - | Slc7a10 and Slc3a2 | -
Amino Acid-Polyamine-Organocation (APC) TCDB:2.A.3.8.1 | L-Glutamine [extracellular] + L-Methionine [cytoplasm] <=> L-Glutamine [cytoplasm] + L-Methionine [extracellular] | several | - | Slc7a5 | -
L-threonine/L-glutamine Na-dependent exchange (Thr-L in) | Sodium [extracellular] + L-Glutamine [cytoplasm] + L-Threonine [extracellular] => Sodium [cytoplasm] + L-Glutamine [extracellular] + L-Threonine [cytoplasm] | several | - | Slc1a5 | -
Amino Acid-Polyamine-Organocation (APC) TCDB:2.A.3.8.1 | L-Glutamine [extracellular] + L-Tryptophan [cytoplasm] <=> L-Glutamine [cytoplasm] + L-Tryptophan [extracellular] | several | - | Slc7a5 | -
Amino Acid-Polyamine-Organocation (APC) TCDB:2.A.3.8.1 | L-Glutamine [extracellular] + L-Phenylalanine [cytoplasm] <=> L-Glutamine [cytoplasm] + L-Phenylalanine [extracellular] | several | - | Slc7a5 | -
Amino Acid-Polyamine-Organocation (APC) TCDB:2.A.3.8.1 | L-Glutamine [extracellular] + L-Tyrosine [cytoplasm] <=> L-Glutamine [cytoplasm] + L-Tyrosine [extracellular] | several | - | Slc7a5 | -
Amino Acid-Polyamine-Organocation (APC) TCDB:2.A.3.8.1 | L-Glutamine [extracellular] + L-Leucine [cytoplasm] <=> L-Glutamine [cytoplasm] + L-Leucine [extracellular] | several | - | Slc7a5 | -
Amino Acid-Polyamine-Organocation (APC) TCDB:2.A.3.8.1 | L-Glutamine [extracellular] + L-Proline [cytoplasm] <=> L-Glutamine [cytoplasm] + L-Proline [extracellular] | several | - | Slc7a5 | -
Amino Acid-Polyamine-Organocation (APC) TCDB:2.A.3.8.1 | L-Glutamine [extracellular] + L-Valine [cytoplasm] <=> L-Glutamine [cytoplasm] + L-Valine [extracellular] | several | - | Slc7a5 | -
Amino Acid-Polyamine-Organocation (APC) TCDB:2.A.3.8.1 | L-Glutamine [extracellular] + L-Homoserine [cytoplasm] <=> L-Glutamine [cytoplasm] + L-Homoserine [extracellular] | several | - | Slc7a5 | -
Y+LAT2 Utilized transport | Sodium [extracellular] + L-Glutamine [cytoplasm] + Glycine [extracellular] => Sodium [cytoplasm] + L-Glutamine [extracellular] + Glycine [cytoplasm] | several | - | Slc7a6 | -
Y+LAT2 Utilized transport | Sodium [extracellular] + L-Glutamine [extracellular] + Glycine [cytoplasm] => Sodium [cytoplasm] + L-Glutamine [cytoplasm] + Glycine [extracellular] | several | - | Slc7a6 | -
Y+LAT2 Utilized transport | Sodium [extracellular] + L-Glutamine [cytoplasm] + L-Methionine [extracellular] => Sodium [cytoplasm] + L-Glutamine [extracellular] + L-Methionine [cytoplasm] | several | - | Slc7a6 | -
Y+LAT2 Utilized transport | Sodium [extracellular] + L-Glutamine [extracellular] + L-Methionine [cytoplasm] => Sodium [cytoplasm] + L-Glutamine [cytoplasm] + L-Methionine [extracellular] | several | - | Slc7a6 | -
Y+LAT2 Utilized transport | Sodium [extracellular] + L-Glutamine [cytoplasm] + L-Tryptophan [extracellular] => Sodium [cytoplasm] + L-Glutamine [extracellular] + L-Tryptophan [cytoplasm] | several | - | Slc7a6 | -
Y+LAT2 Utilized transport | Sodium [extracellular] + L-Glutamine [extracellular] + L-Tryptophan [cytoplasm] => Sodium [cytoplasm] + L-Glutamine [cytoplasm] + L-Tryptophan [extracellular] | several | - | Slc7a6 | -
Y+LAT2 Utilized transport | Sodium [extracellular] + L-Glutamine [cytoplasm] + L-Phenylalanine [extracellular] => Sodium [cytoplasm] + L-Glutamine [extracellular] + L-Phenylalanine [cytoplasm] | several | - | Slc7a6 | -
Y+LAT2 Utilized transport | Sodium [extracellular] + L-Glutamine [extracellular] + L-Phenylalanine [cytoplasm] => Sodium [cytoplasm] + L-Glutamine [cytoplasm] + L-Phenylalanine [extracellular] | several | - | Slc7a6 | -
Y+LAT2 Utilized transport | Sodium [extracellular] + L-Glutamine [cytoplasm] + L-Tyrosine [extracellular] => Sodium [cytoplasm] + L-Glutamine [extracellular] + L-Tyrosine [cytoplasm] | several | - | Slc7a6 | -
Y+LAT2 Utilized transport | Sodium [extracellular] + L-Glutamine [extracellular] + L-Tyrosine [cytoplasm] => Sodium [cytoplasm] + L-Glutamine [cytoplasm] + L-Tyrosine [extracellular] | several | - | Slc7a6 | -
Y+LAT2 Utilized transport | Sodium [extracellular] + L-Glutamine [cytoplasm] + L-Leucine [extracellular] => Sodium [cytoplasm] + L-Glutamine [extracellular] + L-Leucine [cytoplasm] | several | - | Slc7a6 | -
Y+LAT2 Utilized transport | Sodium [extracellular] + L-Glutamine [extracellular] + L-Leucine [cytoplasm] => Sodium [cytoplasm] + L-Glutamine [cytoplasm] + L-Leucine [extracellular] | several | - | Slc7a6 | -
Y+LAT2 Utilized transport | Sodium [extracellular] + L-Glutamine [cytoplasm] + L-Proline [extracellular] => Sodium [cytoplasm] + L-Glutamine [extracellular] + L-Proline [cytoplasm] | several | - | Slc7a6 | -
Y+LAT2 Utilized transport | Sodium [extracellular] + L-Glutamine [extracellular] + L-Proline [cytoplasm] => Sodium [cytoplasm] + L-Glutamine [cytoplasm] + L-Proline [extracellular] | several | - | Slc7a6 | -
Y+LAT2 Utilized transport | Sodium [extracellular] + L-Glutamine [cytoplasm] + L-Valine [extracellular] => Sodium [cytoplasm] + L-Glutamine [extracellular] + L-Valine [cytoplasm] | several | - | Slc7a6 | -
Y+LAT2 Utilized transport | Sodium [extracellular] + L-Glutamine [extracellular] + L-Valine [cytoplasm] => Sodium [cytoplasm] + L-Glutamine [cytoplasm] + L-Valine [extracellular] | several | - | Slc7a6 | -
Y+LAT2 Utilized transport | Sodium [extracellular] + L-Glutamine [cytoplasm] + L-Homoserine [extracellular] => Sodium [cytoplasm] + L-Glutamine [extracellular] + L-Homoserine [cytoplasm] | several | - | Slc7a6 | -
Y+LAT2 Utilized transport | Sodium [extracellular] + L-Glutamine [extracellular] + L-Homoserine [cytoplasm] => Sodium [cytoplasm] + L-Glutamine [cytoplasm] + L-Homoserine [extracellular] | several | - | Slc7a6 | -
Y+LAT2 Utilized transport | Sodium [extracellular] + L-Glutamine [cytoplasm] + L-Isoleucine [extracellular] => Sodium [cytoplasm] + L-Glutamine [extracellular] + L-Isoleucine [cytoplasm] | several | - | Slc7a6 | -
Y+LAT2 Utilized transport | Sodium [extracellular] + L-Glutamine [extracellular] + L-Isoleucine [cytoplasm] => Sodium [cytoplasm] + L-Glutamine [cytoplasm] + L-Isoleucine [extracellular] | several | - | Slc7a6 | -
Amino Acid-Polyamine-Organocation (APC) TCDB:2.A.3.8.1 | L-Serine [extracellular] + L-Isoleucine [cytoplasm] <=> L-Serine [cytoplasm] + L-Isoleucine [extracellular] | several | - | Slc7a5 | -
Amino Acid-Polyamine-Organocation (APC) TCDB:2.A.3.8.1 | L-Isoleucine [cytoplasm] + L-Methionine [extracellular] <=> L-Methionine [cytoplasm] + L-Isoleucine [extracellular] | several | - | Slc7a5 | -
Amino Acid-Polyamine-Organocation (APC) TCDB:2.A.3.8.1 | L-Isoleucine [cytoplasm] + L-Tryptophan [extracellular] <=> L-Isoleucine [extracellular] + L-Tryptophan [cytoplasm] | several | - | Slc7a5 | -
Transport of L-Isoleucine into the cell and efflux of L-Phenylalanine out of the cell by LAT2 on the basolateral surfaces of kidney and intestine and Amino Acid-Polyamine-Organocation (APC) TCDB:2.A.3.8.1 | L-Isoleucine [extracellular] + L-Phenylalanine [cytoplasm] <=> L-Isoleucine [cytoplasm] + L-Phenylalanine [extracellular] | several | - | Slc7a8 | -
Amino Acid-Polyamine-Organocation (APC) TCDB:2.A.3.8.1 | L-Isoleucine [cytoplasm] + L-Tyrosine [extracellular] <=> L-Tyrosine [cytoplasm] + L-Isoleucine [extracellular] | several | - | Slc7a5 | -
Transport of L-Isoleucine by LAT1 in association with 4F2hc, across the apical surface of the memebranes and Amino Acid-Polyamine-Organocation (APC) TCDB:2.A.3.8.1 | L-Isoleucine [extracellular] + L-Leucine [cytoplasm] <=> L-Isoleucine [cytoplasm] + L-Leucine [extracellular] | several | - | Slc7a5 and Slc3a2 | -
Amino Acid-Polyamine-Organocation (APC) TCDB:2.A.3.8.1 | L-Isoleucine [cytoplasm] + L-Proline [extracellular] <=> L-Isoleucine [extracellular] + L-Proline [cytoplasm] | several | - | Slc7a5 | -
Amino Acid-Polyamine-Organocation (APC) TCDB:2.A.3.8.1 | L-Isoleucine [cytoplasm] + L-Valine [extracellular] <=> L-Isoleucine [extracellular] + L-Valine [cytoplasm] | several | - | Slc7a5 | -
Amino Acid-Polyamine-Organocation (APC) TCDB:2.A.3.8.1 | L-Threonine [extracellular] + L-Isoleucine [cytoplasm] <=> L-Threonine [cytoplasm] + L-Isoleucine [extracellular] | several | - | Slc7a5 | -
Amino Acid-Polyamine-Organocation (APC) TCDB:2.A.3.8.1 | L-Homoserine [extracellular] + L-Isoleucine [cytoplasm] <=> L-Homoserine [cytoplasm] + L-Isoleucine [extracellular] | several | - | Slc7a5 | -
Amino Acid-Polyamine-Organocation (APC) TCDB:2.A.3.8.1 | L-Serine [extracellular] + L-Homoserine [cytoplasm] <=> L-Serine [cytoplasm] + L-Homoserine [extracellular] | several | - | Slc7a5 | -
Amino Acid-Polyamine-Organocation (APC) TCDB:2.A.3.8.1 | L-Homoserine [cytoplasm] + L-Methionine [extracellular] <=> L-Methionine [cytoplasm] + L-Homoserine [extracellular] | several | - | Slc7a5 | -
Amino Acid-Polyamine-Organocation (APC) TCDB:2.A.3.8.1 | L-Homoserine [cytoplasm] + L-Tryptophan [extracellular] <=> L-Homoserine [extracellular] + L-Tryptophan [cytoplasm] | several | - | Slc7a5 | -
Amino Acid-Polyamine-Organocation (APC) TCDB:2.A.3.8.1 | L-Homoserine [cytoplasm] + L-Phenylalanine [extracellular] <=> L-Homoserine [extracellular] + L-Phenylalanine [cytoplasm] | several | - | Slc7a5 | -
Amino Acid-Polyamine-Organocation (APC) TCDB:2.A.3.8.1 | L-Homoserine [cytoplasm] + L-Tyrosine [extracellular] <=> L-Homoserine [extracellular] + L-Tyrosine [cytoplasm] | several | - | Slc7a5 | -
Amino Acid-Polyamine-Organocation (APC) TCDB:2.A.3.8.1 | L-Homoserine [cytoplasm] + L-Leucine [extracellular] <=> L-Homoserine [extracellular] + L-Leucine [cytoplasm] | several | - | Slc7a5 | -
Amino Acid-Polyamine-Organocation (APC) TCDB:2.A.3.8.1 | L-Homoserine [cytoplasm] + L-Proline [extracellular] <=> L-Homoserine [extracellular] + L-Proline [cytoplasm] | several | - | Slc7a5 | -
Amino Acid-Polyamine-Organocation (APC) TCDB:2.A.3.8.1 | L-Homoserine [cytoplasm] + L-Valine [extracellular] <=> L-Homoserine [extracellular] + L-Valine [cytoplasm] | several | - | Slc7a5 | -
Amino Acid-Polyamine-Organocation (APC) TCDB:2.A.3.8.1 | L-Threonine [extracellular] + L-Homoserine [cytoplasm] <=> L-Threonine [cytoplasm] + L-Homoserine [extracellular] | several | - | Slc7a5 | -
Y+LAT2 Utilized transport | Sodium [extracellular] + Glycine [cytoplasm] + L-Homoserine [extracellular] => Sodium [cytoplasm] + Glycine [extracellular] + L-Homoserine [cytoplasm] | several | - | Slc7a6 | -
Amino Acid-Polyamine-Organocation (APC) TCDB:2.A.3.8.1 | Glycine [extracellular] + L-Methionine [cytoplasm] <=> Glycine [cytoplasm] + L-Methionine [extracellular] | several | - | Slc7a5 | -
Amino Acid-Polyamine-Organocation (APC) TCDB:2.A.3.8.1 | Glycine [extracellular] + L-Phenylalanine [cytoplasm] <=> Glycine [cytoplasm] + L-Phenylalanine [extracellular] | several | - | Slc7a5 | -
Amino Acid-Polyamine-Organocation (APC) TCDB:2.A.3.8.1 | Glycine [extracellular] + L-Tyrosine [cytoplasm] <=> Glycine [cytoplasm] + L-Tyrosine [extracellular] | several | - | Slc7a5 | -
Amino Acid-Polyamine-Organocation (APC) TCDB:2.A.3.8.1 | Glycine [extracellular] + L-Leucine [cytoplasm] <=> Glycine [cytoplasm] + L-Leucine [extracellular] | several | - | Slc7a5 | -
Amino Acid-Polyamine-Organocation (APC) TCDB:2.A.3.8.1 | Glycine [extracellular] + L-Proline [cytoplasm] <=> Glycine [cytoplasm] + L-Proline [extracellular] | several | - | Slc7a5 | -
Amino Acid-Polyamine-Organocation (APC) TCDB:2.A.3.8.1 | Glycine [extracellular] + L-Valine [cytoplasm] <=> Glycine [cytoplasm] + L-Valine [extracellular] | several | - | Slc7a5 | -
Y+LAT2 Utilized transport | Sodium [extracellular] + Glycine [cytoplasm] + L-Serine [extracellular] => Sodium [cytoplasm] + Glycine [extracellular] + L-Serine [cytoplasm] | several | - | Slc7a6 | -
Y+LAT2 Utilized transport | Sodium [extracellular] + Glycine [extracellular] + L-Serine [cytoplasm] => Sodium [cytoplasm] + Glycine [cytoplasm] + L-Serine [extracellular] | several | - | Slc7a6 | -
Y+LAT2 Utilized transport | Sodium [extracellular] + Glycine [cytoplasm] + L-Methionine [extracellular] => Sodium [cytoplasm] + Glycine [extracellular] + L-Methionine [cytoplasm] | several | - | Slc7a6 | -
Y+LAT2 Utilized transport | Sodium [extracellular] + Glycine [extracellular] + L-Methionine [cytoplasm] => Sodium [cytoplasm] + Glycine [cytoplasm] + L-Methionine [extracellular] | several | - | Slc7a6 | -
Y+LAT2 Utilized transport | Sodium [extracellular] + Glycine [cytoplasm] + L-Tryptophan [extracellular] => Sodium [cytoplasm] + Glycine [extracellular] + L-Tryptophan [cytoplasm] | several | - | Slc7a6 | -
Y+LAT2 Utilized transport | Sodium [extracellular] + Glycine [extracellular] + L-Tryptophan [cytoplasm] => Sodium [cytoplasm] + Glycine [cytoplasm] + L-Tryptophan [extracellular] | several | - | Slc7a6 | -